Methionine Biosynthesis in Deinococcus radiodurans R1 = ATCC 13939 = DSM 20539
Subsystem of Deinococcus_radiodurans_R1_SEED_model (yw595/SEED), a genome-scale metabolic model of Deinococcus radiodurans R1 = ATCC 13939 = DSM 20539. It holds 12 reactions and 11 genes.

reaction | equation | compartment | EC | gene rule | PMID
L-Homoserine:NADP+ oxidoreductase | NADP + L-Homoserine <-> NADPH + H+ + L-Aspartate4-semialdehyde | cytosol | 1.1.1.3 | peg.1461 | -
O3-Acetyl-L-serine acetate-lyase (adding hydrogen sulfide) | H2S + O-Acetyl-L-serine -> Acetate + H+ + L-Cysteine | cytosol | 2.5.1.65 | peg.972 | -
O-Acetyl-L-homoserine acetate-lyase (adding methanethiol) | H2S2O3 + O-Acetyl-L-homoserine + trdrd <-> Acetate + Sulfite + Homocysteine + trdox | cytosol | 2.5.1.49 | (peg.1056) or (peg.2368) | -
cysteine synthase (Thiosulfate) | H2S2O3 + O-Acetyl-L-serine + trdrd <-> Acetate + Sulfite + L-Cysteine + trdox | cytosol | 4.2.99.8 | peg.972 | -
5-Methyltetrahydrofolate:L-homocysteine S-methyltransferase | Homocysteine + 5-Methyltetrahydrofolate <-> L-Methionine + Tetrahydrofolate | cytosol | 2.1.1.14 | peg.1149 | -
ATP:L-methione S-adenosyltransferase | H2O + ATP + L-Methionine -> Phosphate + PPi + S-Adenosyl-L-methionine | cytosol | 2.5.1.6 | peg.822 | -
S-(5-deoxy-D-ribos-5-yl)-L-homocysteine homocysteine-lyase | S-Ribosylhomocysteine <-> Homocysteine + 4-5-dihydroxy-2-3-pentanedione | cytosol | 4.4.1.21 | peg.2567 | -
O-Succinyl-L-homoserine succinate-lyase (adding cysteine) | H2S + O-Succinyl-L-homoserine <-> Succinate + H+ + Homocysteine | cytosol | 2.5.1.48 | (peg.1056) or (peg.2368) | -
ATP:L-homoserine O-phosphotransferase | ATP + L-Homoserine <-> ADP + O-Phospho-L-homoserine | cytosol | 2.7.1.39 | (peg.2570) or (peg.576) | -
S-Adenosyl-L-homocysteine homocysteinylribohydrolase | H2O + S-Adenosyl-homocysteine <-> Adenine + S-Ribosylhomocysteine | cytosol | 3.2.2.9 | peg.1633 | -
Acetyl-CoA:L-homoserine O-acetyltransferase | Acetyl-CoA + L-Homoserine -> CoA + O-Acetyl-L-homoserine | cytosol | 2.3.1.31 | peg.1055 | -
O-Acetyl-L-homoserine acetate-lyase (adding methanethiol) | H2S + O-Acetyl-L-homoserine -> Acetate + H+ + Homocysteine | cytosol | 2.5.1.49 | (peg.1056) or (peg.2368) | -